One subsystem of Gut microbiome atlas model msp_0083, a genome-scale metabolic model of Parabacteroides johnsonii (metagenomic species pangenome msp_0083): 15 reactions.
The model file names no subsystems; reactions are grouped by the subsystem or pathway that their identifiers have in BiGG, VMH, KEGG or MetaCyc, so a group may be only a fragment of its pathway.

1. alpha-D-Glucose:NADP+ 1-oxidoreductase, EC 1.1.1.21
   NADPH + D-Glucose + H+ => NADP + Sorbitol  (cytosol)

2. L-Fuculose-1-phosphate lactaldehyde-lyase, EC 4.1.2.17
   L-Fuculose1-phosphate <=> Glycerone-phosphate + L-Lactaldehyde  (cytosol)

3. L-Rhamnulose-1-phosphate lactaldehyde-lyase, EC 4.1.2.19
   L-Rhamnulose 1-phosphate <=> Glycerone-phosphate + L-Lactaldehyde  (cytosol)

4. L-Rhamnose ketol-isomerase, EC 5.3.1.14
   L-Rhamnose <=> L-Rhamnulose  (cytosol)

5. ATP:L-rhamnulose 1-phosphotransferase, EC 2.7.1.5
   ATP + L-Rhamnulose <=> ADP + L-Rhamnulose 1-phosphate  (cytosol)

6. ATP:6-deoxy-L-galactose 1-phosphotransferase, EC 2.7.1.52
   ATP + L-Fucose <=> ADP + L-Fucose 1-phosphate  (cytosol)

7. L-Fucose ketol-isomerase, EC 5.3.1.25
   L-Fucose <=> L-Fuculose  (cytosol)

8. Protein-N(pai)-phosphohistidine:sugar N(pai)-phosphotransferase, EC 2.7.1.69
   H+ + D-Mannose + Protein N-pros-phosphohistidine => D-mannose-6-phosphate + Protein histidine  (cytosol)

9. D-Mannose 6-phosphate 1,6-phosphomutase, EC 5.4.2.8
   D-mannose-6-phosphate <=> D-Mannose1-phosphate  (cytosol)

10. GTP:alpha-D-mannose-1-phosphate guanylyltransferase, EC 2.7.7.13
   GTP + D-Mannose1-phosphate <=> PPi + GDP-mannose  (cytosol)

11. GDPmannose 4,6-hydro-lyase, EC 4.2.1.47
   GDP-mannose => H2O + GDP-4-dehydro-D-rhamnose  (cytosol)

12. GDP-L-fucose:NADP+ 4-oxidoreductase (3,5-epimerizing), EC 1.1.1.271
   NADPH + H+ + GDP-4-dehydro-D-rhamnose => NADP + GDP-L-fucose  (cytosol)

13. Protein-N(pai)-phosphohistidine:sugar N(pai)-phosphotransferase, EC 2.7.1.69
   H+ + D-Fructose + Protein N-pros-phosphohistidine => D-fructose-1-phosphate + Protein histidine  (cytosol)

14. ATP:D-fructose-1-phosphate 6-phosphotransferase, EC 2.7.1.56
   ATP + D-fructose-1-phosphate => ADP + D-fructose-1,6-bisphosphate  (cytosol)

15. D-Fructose 1-phosphate D-glyceraldehyde-3-phosphate-lyase, EC 4.1.2.13
   D-fructose-1-phosphate => Glycerone-phosphate + D-Glyceraldehyde  (cytosol)

Subsystem: Fructose and mannose metabolism